The Consensus Genome-Scale Metabolic Model of Yeast (hongzhonglu/digital_cell_course): Pyrimidine metabolism
Organism: Saccharomyces cerevisiae S288C
52 reactions and 29 genes.

1. carbamoyl-phosphate synthase (glutamine-hydrolysing), EC 2.1.3.2, 6.3.5.5
   2 ATP + bicarbonate + H2O + L-glutamine => 2 ADP + carbamoyl phosphate + 2 H+ + L-glutamate + phosphate  (cytoplasm)
   Genes: URA2 [YJL130C] and CPA2 [YJR109C] and CPA1 [YOR303W]

2. aspartate carbamoyltransferase, EC 2.1.3.2, 6.3.5.5
   carbamoyl phosphate + L-aspartate => H+ + N-carbamoyl-L-aspartate + phosphate  (cytoplasm)
   Genes: URA2 [YJL130C]

3. dihydroorotase, EC 3.5.2.3
   (S)-dihydroorotate + H2O <=> H+ + N-carbamoyl-L-aspartate  (cytoplasm)
   Genes: URA4 [YLR420W]
   Evidence: PMID 2897615

4. dCMP deaminase, EC 3.5.4.12
   dCMP + H+ + H2O <=> ammonium + dUMP  (cytoplasm)
   Genes: DCD1 [YHR144C]

5. thymidylate synthase, EC 2.1.1.45
   5,10-methylenetetrahydrofolate + dUMP => dihydrofolic acid + dTMP  (cytoplasm)
   Genes: CDC21 [YOR074C]

6. 5'-nucleotidase (dTMP)
   dTMP + H2O => phosphate + thymidine  (cytoplasm)
   Genes: YGK1 [YGL101W] or YBR242W

7. thymidine kinase (ATP:thymidine)
   ATP + thymidine => ADP + dTMP + H+  (cytoplasm)

8. uridylate kinase (dUMP), EC 2.7.4.14
   ATP + dUMP => ADP + dUDP  (cytoplasm)
   Genes: URA6 [YKL024C]

9. nucleoside diphosphate kinase, EC 2.7.4.6
   ATP + dUDP <=> ADP + dUTP  (cytoplasm)
   Genes: YNK1 [YKL067W]

10. dUTP diphosphatase, EC 3.6.1.23
   dUTP + H2O => diphosphate + dUMP + H+  (cytoplasm)
   Genes: HAM1 [YJR069C] or DUT1 [YBR252W]

11. 5'-nucleotidase (dUMP)
   dUMP + H2O => 2'-deoxyuridine + phosphate  (cytoplasm)

12. deoxyuridine kinase (ATP:deoxyuridine)
   2'-deoxyuridine + ATP => ADP + dUMP + H+  (cytoplasm)

13. dihydoorotic acid dehydrogenase, EC 1.3.98.1
   (S)-dihydroorotate + fumarate => orotate + succinate  (cytoplasm)
   Genes: URA1 [YKL216W]
   Evidence: PMID 1409592

14. orotate phosphoribosyltransferase, EC 2.4.2.10
   diphosphate + orotidine 5'-(dihydrogen phosphate) <=> orotate + PRPP  (cytoplasm)
   Genes: URA5 [YML106W] or URA10 [YMR271C]

15. nucleoside diphosphatase, EC 3.6.1.42
   H2O + UDP => H+ + phosphate + UMP  (Golgi)
   Genes: GDA1 [YEL042W]

16. nucleoside diphosphate kinase, EC 2.7.4.6
   ATP + dTDP => ADP + dTTP  (cytoplasm)
   Genes: YNK1 [YKL067W]

17. nucleoside-diphosphate kinase (ATP:UDP), EC 2.7.4.6
   ATP + UDP => ADP + UTP  (cytoplasm)
   Genes: YNK1 [YKL067W]

18. CTP synthase (glutamine), EC 6.3.4.2
   ATP + H2O + L-glutamine + UTP => ADP + CTP + 2 H+ + L-glutamate + phosphate  (cytoplasm)
   Genes: URA7 [YBL039C] or URA8 [YJR103W]

19. ribonucleoside-triphosphate reductase (CTP)
   CTP + H+ + TRX1 => dCTP + H2O + TRX1 disulphide  (cytoplasm)
   Genes: TRX2 [YGR209C]
   Note: alternative MetaNetX ID MNXR137378 (PR #220) | model.S(601,742) curated (PR #222)

20. dCTP deaminase, EC 3.5.4.12
   dCTP + H+ + H2O => ammonium + dUTP  (cytoplasm)
   Genes: DCD1 [YHR144C]

21. CTP synthase (NH3), EC 6.3.4.2
   ammonium + ATP + UTP => ADP + CTP + 2 H+ + phosphate  (cytoplasm)
   Genes: URA7 [YBL039C] or URA8 [YJR103W]

22. ribonucleoside-triphosphate reductase (UTP)
   H+ + UTP + TRX1 => dUTP + H2O + TRX1 disulphide  (cytoplasm)
   Genes: TRX2 [YGR209C]
   Note: alternative MetaNetX ID MNXR137379 (PR #220) | model.S(601,744) curated (PR #222)

23. orotidine-5'-phosphate decarboxylase, EC 4.1.1.23
   H+ + orotidine 5'-(dihydrogen phosphate) => CO2 + UMP  (cytoplasm)
   Genes: URA3 [YEL021W]

24. UMP kinase, EC 2.7.4.14
   ATP + UMP => ADP + UDP  (cytoplasm)
   Genes: URA6 [YKL024C]

25. ribonucleotide reductase, EC 1.17.4.1
   CDP + H+ + TRX1 => dCDP + H2O + TRX1 disulphide  (nucleus)
   Genes: RNR1 [YER070W] or RNR4 [YGR180C] or RNR3 [YIL066C] or RNR2 [YJL026W]
   Note: alternative MetaNetX ID MNXR137339 (PR #220) | model.S(607,748) curated (PR #222)

26. UMP kinase, EC 2.7.4.14
   ATP + UMP => ADP + UDP  (nucleus)
   Genes: URA6 [YKL024C]

27. uridylate kinase (dUMP), EC 2.7.4.14
   ATP + dUMP => ADP + dUDP  (nucleus)
   Genes: URA6 [YKL024C]

28. 5'-nucleotidase (dCMP)
   dCMP + H2O => deoxycytidine + phosphate  (cytoplasm)
   Genes: YGK1 [YGL101W] or YBR242W

29. CMP nucleosidase
   CMP + H2O => cytosine + ribose-5-phosphate  (cytoplasm)

30. cytosine deaminase, EC 3.5.4.1
   cytosine + H+ + H2O => ammonium + uracil  (cytoplasm)
   Genes: FCY1 [YPR062W]

31. yUMP synthetase, EC 5.4.99.-, 5.4.99.25, 5.4.99.44, 5.4.99.45
   ribose-5-phosphate + uracil <=> H2O + pseudouridine 5'-phosphate  (cytoplasm)
   Genes: DEG1 [YFL001W] or PUS2 [YGL063W] or PUS4 [YNL292W] or PUS1 [YPL212C]

32. pyrimidine-nucleoside phosphorylase (uracil)
   phosphate + uridine <=> alpha-D-ribose 1-phosphate(2-) + uracil  (cytoplasm)

33. cytidylate kinase (CMP)
   ATP + CMP => ADP + CDP  (cytoplasm)
   Genes: URA6 [YKL024C]

34. nucleoside diphosphate kinase, EC 2.7.4.6
   ATP + CDP => ADP + CTP  (cytoplasm)
   Genes: YNK1 [YKL067W]

35. ribonucleotide reductase, EC 1.17.4.1
   CDP + H+ + TRX1 => dCDP + H2O + TRX1 disulphide  (cytoplasm)
   Genes: RNR1 [YER070W] or RNR4 [YGR180C] or RNR3 [YIL066C] or RNR2 [YJL026W]
   Note: alternative MetaNetX ID MNXR137339 (PR #220) | model.S(601,747) curated (PR #222)

36. nucleoside diphosphate kinase, EC 2.7.4.6
   ATP + dCDP => ADP + dCTP  (cytoplasm)
   Genes: YNK1 [YKL067W]

37. cytidylate kinase (dCMP)
   ATP + dCMP <=> ADP + dCDP  (cytoplasm)
   Genes: URA6 [YKL024C]

38. alkaline phosphatase, EC 3.1.3.-
   H2O + uridine 2'-phosphate => phosphate + uridine  (cytoplasm)
   Note: added after the Biolog update (PR #149); rhea:37355;uridine 2'-phosphate_P Source

39. Uridine 3'-monophosphate phosphohydrolase, EC 3.1.3.6
   H2O + 3'-UMP => phosphate + uridine  (cytoplasm)
   Note: added after the Biolog update (PR #149); rhea:27890;3'-UMP_P Source

40. alkaline phosphatase, EC 3.1.3.-
   H2O + cytidine 2'-phosphate => cytidine + phosphate  (cytoplasm)
   Note: added after the Biolog update (PR #149); rhea:37351;cytidine 2'-phosphate_P Source

41. deoxynucleotide 3'-phosphatase, EC 3.1.3.34
   H2O + thymidine 3'-monophosphate => phosphate + thymidine  (cytoplasm)
   Note: added after the Biolog update (PR #149); rhea:37247;thymidine 3'-monophosphate_P Source

42. nucleotide-specific phosphatase (thymidine 5'-monophosphate)
   H2O + thymidine 5'-monophosphate => phosphate + thymidine  (cytoplasm)
   Note: added after the Biolog update (PR #149); thymidine 5'-monophosphate_P Source

43. 5-methylcytosine deaminase, EC 3.5.4.1
   H+ + H2O + 5-methylcytosine => ammonium + thymine  (cytoplasm)
   Genes: FCY1 [YPR062W]
   Note: New rxns from databases curation (PR #304)

44. nucleoside diphosphate kinase, EC 2.7.4.6
   ATP + CDP => ADP + CTP  (mitochondrion)
   Genes: YNK1 [YKL067W]
   Note: New rxns from databases curation (PR #304)

45. nucleoside diphosphate kinase, EC 2.7.4.6
   ATP + dADP => ADP + dATP  (mitochondrion)
   Genes: YNK1 [YKL067W]
   Note: New rxns from databases curation (PR #304)

46. nucleoside diphosphate kinase, EC 2.7.4.6
   ATP + dCDP => ADP + dCTP  (mitochondrion)
   Genes: YNK1 [YKL067W]
   Note: New rxns from databases curation (PR #304)

47. nucleoside diphosphate kinase, EC 2.7.4.6
   ATP + dGDP => ADP + dGTP  (mitochondrion)
   Genes: YNK1 [YKL067W]
   Note: New rxns from databases curation (PR #304)

48. nucleoside diphosphate kinase, EC 2.7.4.6
   ATP + dTDP => ADP + dTTP  (mitochondrion)
   Genes: YNK1 [YKL067W]
   Note: New rxns from databases curation (PR #304)

49. nucleoside diphosphate kinase, EC 2.7.4.6
   ATP + GDP => ADP + GTP  (mitochondrion)
   Genes: YNK1 [YKL067W]
   Note: New rxns from databases curation (PR #304)

50. nucleoside diphosphate kinase, EC 2.7.4.6
   ATP + IDP => ADP + ITP  (mitochondrion)
   Genes: YNK1 [YKL067W]
   Note: New rxns from databases curation (PR #304)

51. nucleoside diphosphate kinase, EC 2.7.4.6
   ATP + dIDP <=> ADP + dITP  (mitochondrion)
   Genes: YNK1 [YKL067W]
   Note: New rxns from databases curation (PR #304)

52. nucleoside diphosphate kinase, EC 2.7.4.6
   ATP + dUDP <=> ADP + dUTP  (mitochondrion)
   Genes: YNK1 [YKL067W]
   Note: New rxns from databases curation (PR #304)